One subsystem of akk_GCF_026072915.1 (Zhangjyfree/fast-mic-manuscript), a genome-scale metabolic model of an organism or community that the file does not name: 4 reactions and 2 genes.

reaction | equation | compartment | EC | gene rule | PMID
(R)-Methylmalonyl-CoA CoA-carbonylmutase | L-methylmalonyl-CoA ⇌ Succinyl-CoA | cytosol | 5.4.99.2 | NZ_AP025943_1_2407 | -
Propanoyl-CoA:carbon-dioxide ligase (ADP-forming) | ATP + H2CO3 + Propionyl-CoA → Phosphate + H+ + ADP + D-methylmalonyl-CoA | cytosol | 6.4.1.3 | NZ_AP025943_1_1730 | -
Methylmalonyl-CoA epimerase | L-methylmalonyl-CoA ⇌ D-methylmalonyl-CoA | cytosol | 5.1.99.1 | - | -
butanoyl-CoA:carbon-dioxide ligase (ADP-forming) | 4 H+ + ATP + H2CO3 + Butyryl-CoA → Phosphate + ADP + Ethylmalonyl-CoA | cytosol | 6.4.1.3 | NZ_AP025943_1_1730 | -

Subsystem: propanoyl CoA degradation I